Path2Models BMID000000142174: Lysine degradation
Organism: Lactobacillus amylovorus (strain GRL 1118)
1 reaction and 1 gene.
The model assigns no subsystems; reactions are grouped by the KEGG pathway of their KEGG reaction, so a group may be only a fragment of its pathway. Arrows are two-way because the pipeline did not curate directions.

1. Acetyl-CoA:acetyl-CoA C-acetyltransferase (MNXR341_i), EC 2.3.1.16, 2.3.1.9
   CoA + acetoacetyl-CoA(4-) <=> 2 acetyl-CoA(4-)  (intracellular)
   Genes: LAB52_RS03230 [LAB52_03095]